Thiamine metabolism in Shewanella mangrovi
Subsystem of 1515746.3 (emmamglass/ProbioticsAndWomensHealth), a genome-scale metabolic model of Shewanella mangrovi. It holds 9 reactions and 13 genes.
The model file names no subsystems; reactions are grouped by the subsystem or pathway that their identifiers have in BiGG, VMH, KEGG or MetaCyc, so a group may be only a fragment of its pathway.
Identifiers like gjf:M493_07805 are KEGG genes, often of other species, which seem to stand in for this genome's matching genes.

reaction | equation | compartment | EC | gene rule | PMID
rxn31983_c: Hydroxyethylthiazole Kinase | 4-Methyl-5--2-hydroxyethyl-thiazole + ATP <=> 4-Methyl-5--2-phosphoethyl-thiazole + ADP + H+ | cytosol | 2.7.1.50 | gjf:M493_07805 | -
rxn29006_c: Tmp-Ppase | H+ + 4-Methyl-5--2-phosphoethyl-thiazole + 4-Amino-2-methyl-5-diphosphomethylpyrimidine <=> PPi + Thiamine phosphate | cytosol | 2.5.1.3 | spsw:Sps_01183 | -
rxn01538_c: ATP:thiamine phosphotransferase | ADP + Thiamine phosphate => ATP + Thiamin | cytosol | 2.7.1.89 | fes:HER31_04025 | -
rxn38718_c: ATP:thiamin-phosphate phosphotransferase | ATP + Thiamine phosphate => TPP + ADP | cytosol | 2.7.4.16 | salg:BS332_13870 or thh:CDI07_02745 | -
rxn31790_c: Thiamin Diphosphate Phosphohydrolase | H2O + TPP <=> Phosphate + H+ + Thiamine phosphate | cytosol | 3.6.1.15 | psuu:Psuf_007680 or salg:BS332_10510 | -
rxn33098_c: Rxnqt-4191.D | H2O + Thiamine phosphate => Phosphate + H+ + Thiamin | cytosol | 3.1.3.-, 3.1.3.100, 3.1.3.2 | sse:Ssed_1250 or psuu:Psuf_007680 or svo:SVI_1059 or shm:Shewmr7_3334 or salg:BS332_10510 or echg:FY206_06000 | -
rxn28046_c: Hydroxymethylpyrimidine Kinase (Phosphorylating) | Toxopyrimidine + ATP <=> ADP + H+ + 4-Amino-5-phosphomethyl-2-methylpyrimidine | cytosol | 2.7.1.49 | spsw:Sps_01183 or span:AWL63_22025 | -
rxn28109_c: Hydroxymethylpyrimidine Phosphokinase | 4-Amino-5-phosphomethyl-2-methylpyrimidine + ATP <=> 4-Amino-2-methyl-5-diphosphomethylpyrimidine + ADP | cytosol | 2.7.4.7 | spsw:Sps_01183 or span:AWL63_22025 | -
rxn27845_c: 1-Deoxy-D-Xylulose-5-Phosphate Synthase | Pyruvate + H+ + Glyceraldehyde3-phosphate => CO2 + 1-deoxy-D-xylulose5-phosphate | cytosol | 2.2.1.7 | salg:BS332_00480 | -

Genes: fes:HER31_04025, salg:BS332_13870, thh:CDI07_02745, gjf:M493_07805, sse:Ssed_1250, psuu:Psuf_007680, svo:SVI_1059, shm:Shewmr7_3334, salg:BS332_10510, echg:FY206_06000, spsw:Sps_01183, span:AWL63_22025, salg:BS332_00480